Pathway: DNA replication - Neisseria meningitidis alpha14 (cnl strain)
KEGG pathway nmi03030
Organism: Neisseria meningitidis alpha14 (cnl strain) (Prokaryotes > Bacteria > Betaproteobacteria > Neisseria)
Genes are placed on KEGG's reference pathway by orthology. The organism may not use every step.
Class: Genetic Information Processing > Replication and repair

[Genes]
NMO_1285: putative DNA polymerase III subunit [K02342; EC 2.7.7.7]
dnaQ (NMO_1335): DNA polymerase III, epsilon subunit [K02342; EC 2.7.7.7]
dnaE (NMO_0349): DNA polymerase III alpha subunit [K02337; EC 2.7.7.7]
dnaZX (NMO_1276): putative DNA polymerase III tau and gamma chain [K02343; EC 2.7.7.7]
holB (NMO_0658): DNA polymerase III, delta' subunit [K02341; EC 2.7.7.7]
holA (NMO_0599): putative DNA polymerase III, delta subunit [K02340; EC 2.7.7.7]
holC (NMO_1379): DNA polymerase III chi subunit [K02339; EC 2.7.7.7]
dnaN (NMO_0268): DNA polymerase III, beta chain [K02338; EC 2.7.7.7]
dnaB (NMO_0762): Replicative DNA helicase [K02314; EC 5.6.2.3]
dnaG (NMO_1357): DNA primase [K02316; EC 2.7.7.101]
ssb (NMO_1292): single-strand binding protein [K03111]
rnhA (NMO_1445): Ribonuclease HI [K03469; EC 3.1.26.4]
rnhB (NMO_1846): Ribonuclease HII [K03470; EC 3.1.26.4]
polA (NMO_0191): DNA polymerase I [K02335; EC 2.7.7.7]
ligA (NMO_0551): DNA ligase [K01972; EC 6.5.1.2]
